AGORA 1.03 Enterococcus faecalis OG1RF, ATCC 47077: Cholesterol metabolism
Organism: Enterococcus faecalis OG1RF, ATCC 47077
5 reactions and 5 genes.

1. Dimethylallyltranstransferase (DMATT), EC 2.5.1.1
   Dimethylallyl diphosphate + Isopentenyl diphosphate -> Geranyl diphosphate + Diphosphate  (cytosol)
   Genes: 474186.10.peg.703

2. Geranyltranstransferase (GRTT), EC 2.5.1.10
   Geranyl diphosphate + Isopentenyl diphosphate -> Farnesyl diphosphate + Diphosphate  (cytosol)
   Genes: 474186.10.peg.703

3. Farnesyltranstransferase (FRTT), EC 2.5.1.29
   Farnesyl diphosphate + Isopentenyl diphosphate -> 2-trans,6-trans,10-trans-geranylgeranyl diphosphate(3-) + Diphosphate  (cytosol)
   Genes: 474186.10.peg.2482 or (474186.10.peg.1630 or 474186.10.peg.2483)

4. Farnesyltranstransferase (Trans, Trans, Cis-Geranylgeranyl Diphosphate-Generating) (FT), EC 2.5.1.-
   Farnesyl diphosphate + Isopentenyl diphosphate -> Diphosphate + trans,trans,cis-Geranylgeranyl diphosphate  (cytosol)
   Genes: 474186.10.peg.1886

5. (R)-Mevalonate:NADP+ Oxidoreductase (Coa Acylating) (r0488)
   CoA + (R)-mevalonate + 2 NADP+ <-> 2 H+ + Hydroxymethylglutaryl-CoA + 2 NADPH  (cytosol)

Genes: 474186.10.peg.703, 474186.10.peg.2482, 474186.10.peg.1630, 474186.10.peg.2483, 474186.10.peg.1886